2702.154 (emmamglass/Gardnerella_Pangenome): Vitamin B6 metabolism
Organism: Gardnerella vaginalis
4 reactions and 4 genes.
The model file names no subsystems; reactions are grouped by the subsystem or pathway that their identifiers have in BiGG, VMH, KEGG or MetaCyc, so a group may be only a fragment of its pathway.
Gene identifiers with a prefix, such as gvg:HMPREF0421_20919, appear to be sequence matches in KEGG and can belong to other species.

1. R07456
   Pyridoxal phosphate + L-Glutamate → L-Glutamine + Glyceraldehyde3-phosphate + D-Ribulose5-phosphate  (cytosol)
   Genes: gvg:HMPREF0421_20919 or gvg:HMPREF0421_20920

2. O-Phospho-4-hydroxy-L-threonine phospho-lyase (adding water), EC 4.2.3.1
   4-(Phosphonooxy)-threonine + H2O → 4-Hydroxy-L-threonine + Phosphate  (cytosol)
   Genes: gvh:HMPREF9231_0704

3. PYRIDOXINE-4-DEHYDROGENASE-RXN, EC 1.1.1.65
   Pyridoxol + NADP ⇌ Pyridoxal + NADPH + H+  (cytosol)
   Genes: gvg:HMPREF0421_20336

4. pyridoxal-5'-phosphate phosphohydrolase, EC 3.1.3.74
   Pyridoxal phosphate + H2O → Pyridoxal + Phosphate  (cytosol)

Genes: gvg:HMPREF0421_20919, gvg:HMPREF0421_20920, gvh:HMPREF9231_0704, gvg:HMPREF0421_20336